Path2Models BMID000000140690: Purine metabolism
Organism: Planctomyces limnophilus (strain ATCC 43296 / DSM 3776 / IFAM 1008 / 290)
74 reactions and 47 genes.
The model assigns no subsystems; reactions are grouped by the KEGG pathway of their KEGG reaction, so a group may be only a fragment of its pathway. Arrows are two-way because the pipeline did not curate directions.

1. ATP:pyruvate 2-O-phosphotransferase (MNXR4545_i), EC 2.7.1.40
   pyruvate + ATP ⇌ H(+) + ADP + phosphoenolpyruvate  (intracellular)
   Genes: Plim_3274 or Plim_2031

2. GTP:pyruvate 2-O-phosphotransferase (MNXR59149_i), EC 2.7.1.40
   H(+) + pyruvate + GTP ⇌ H(+) + GDP(2-) + phosphoenolpyruvate  (intracellular)
   Genes: Plim_3274 or Plim_2031

3. 2'-Deoxyguanosine 5'-diphosphate:oxidized-thioredoxin 2'-oxidoreductase (MNXR55888_i), EC 1.17.4.1
   thioredoxin + GDP(2-) ⇌ thioredoxin disulfide + H2O + dGDP  (intracellular)
   Genes: Plim_3177

4. ATP:dGMP phosphotransferase (MNXR55214_i), EC 2.7.4.12, 2.7.4.8
   dGDP + ADP ⇌ ATP + dGMP(2-)  (intracellular)
   Genes: Plim_2052

5. 2'-Deoxyguanosine 5'-monophosphate phosphohydrolase (MNXR3881_i), EC 3.1.3.2, 3.1.3.31, 3.1.3.5, 3.1.3.6, 3.6.1.11
   H2O + dGMP(2-) ⇌ 2'-deoxyguanosine + phosphate  (intracellular)
   Genes: Plim_0157 or Plim_1187

6. Deoxyguanosine:orthophosphate ribosyltransferase (MNXR4525_i), EC 2.4.2.1, 2.4.2.4
   guanine + 2-deoxy-alpha-D-ribose 1-phosphate(2-) ⇌ 2'-deoxyguanosine + phosphate  (intracellular)
   Genes: Plim_2216

7. ATP:deoxyguanosine 5'-phosphotransferase (MNXR1527_i), EC 2.7.1.113, 2.7.1.74
   H(+) + dGMP(2-) + ADP ⇌ ATP + 2'-deoxyguanosine  (intracellular)
   Genes: Plim_0157 or Plim_1187

8. 2'-Deoxyguanosine 5'-triphosphate diphosphohydrolase (MNXR3894_i), EC 3.5.4.25, 3.6.1.-, 3.6.1.19, 3.6.1.23, 3.6.1.55, 3.6.1.56
   H2O + dGTP(3-) ⇌ H(+) + diphosphate(3-) + dGMP(2-)  (intracellular)
   Genes: Plim_2323

9. 5-phosphoribosylamine:diphosphate phospho-alpha-D-ribosyltransferase (glutamate-amidating) (MNXR55597_i), EC 2.4.2.14
   H2O + L-glutamine zwitterion + 5-phosphoribosyl diphosphate ⇌ diphosphate(3-) + 5-phosphonato-D-ribosylaminium(1-) + L-glutamate  (intracellular)
   Genes: Plim_1264

10. Xanthosine-5'-phosphate:L-glutamine amido-ligase (AMP-forming) (MNXR32727_i), EC 6.3.4.1, 6.3.5.2
   H2O + 5'-xanthylate(2-) + ATP + L-glutamine zwitterion ⇌ 2 H(+) + diphosphate(3-) + GMP(3-) + AMP + L-glutamate  (intracellular)
   Genes: Plim_0163

11. 5'-Phosphoribosylformylglycinamide:L-glutamine amido-ligase (ADP-forming) (MNXR55855_i), EC 6.3.5.3
   H2O + ATP + L-glutamine zwitterion + N(2)-formyl-N(1)-(5-phospho-D-ribosyl)glycinamide(2-) ⇌ H(+) + 2-(Formamido)-N1-(5-prime-phosphoribosyl)acetamidine + ADP + L-glutamate + phosphate  (intracellular)
   Genes: Plim_1829 or Plim_3854

12. 2-(Formamido)-N1-(5-phosphoribosyl)acetamidine cyclo-ligase (ADP-forming) (MNXR55853_i), EC 6.3.3.1
   H(+) + ATP + 2-(Formamido)-N1-(5-prime-phosphoribosyl)acetamidine ⇌ H(+) + 5-amino-1-(5-phosphonato-D-ribosyl)imidazol-3-ium + ADP + phosphate  (intracellular)
   Genes: Plim_0738

13. 5-amino-1-(5-phospho-D-ribosyl)imidazole:carbon-dioxide ligase (ADP-forming) (MNXR590_i), EC 6.3.4.18
   2 H(+) + 5-carboxylatoamino-1-(5-O-phosphonato-D-ribosyl)imidazole(3-) + ADP + phosphate ⇌ ATP + 5-amino-1-(5-phosphonato-D-ribosyl)imidazol-3-ium + bicarbonate  (intracellular)
   Genes: Plim_1324

14. Xanthosine-5'-phosphate:ammonia ligase (AMP-forming) (MNXR2788_i), EC 6.3.4.1, 6.3.5.2
   2 H(+) + diphosphate(3-) + GMP(3-) + AMP ⇌ NH4(+) + 5'-xanthylate(2-) + ATP  (intracellular)
   Genes: Plim_0163

15. IMP:NAD+ oxidoreductase (MNXR3100_i), EC 1.1.1.205
   H(+) + NADH(2-) + 5'-xanthylate(2-) ⇌ IMP(2-) + H2O + NAD(+)  (intracellular)
   Genes: Plim_3508

16. IMP:L-aspartate ligase (GDP-forming) (MNXR54990_i), EC 6.3.4.4
   H(+) + IMP(2-) + L-aspartate(1-) + GTP ⇌ 2 H(+) + GDP(2-) + N(6)-(1,2-dicarboxylatoethyl)-AMP(4-) + phosphate  (intracellular)
   Genes: Plim_2072

17. N6-(1,2-dicarboxyethyl)AMP AMP-lyase (fumarate-forming) (MNXR514_i), EC 4.3.2.2
   AMP + fumarate(2-) ⇌ N(6)-(1,2-dicarboxylatoethyl)-AMP(4-)  (intracellular)
   Genes: Plim_3831

18. ATP:GMP phosphotransferase (MNXR55568_i), EC 2.7.4.8
   H(+) + GMP(3-) + ATP ⇌ GDP(2-) + ADP  (intracellular)
   Genes: Plim_2052

19. polyribonucleotide:phosphate guanylyltransferase (MNXR59154_i), EC 2.7.7.8
   A 3'-phosphopolynucleotide + phosphate ⇌ GDP(2-) + A 3'-phosphopolynucleotide  (intracellular)
   Genes: Plim_0380

20. polyribonucleotide:phosphate adenylyltransferase (MNXR59152_i), EC 2.7.7.8
   A 3'-phosphopolynucleotide + phosphate ⇌ A 3'-phosphopolynucleotide + ADP  (intracellular)
   Genes: Plim_0380

21. ATP:polynucleotide adenylyltransferase (MNXR59150_i), EC 2.7.7.19, 2.7.7.48, 2.7.7.6
   ATP + A 3'-phosphopolynucleotide ⇌ diphosphate(3-) + A 3'-phosphopolynucleotide  (intracellular)
   Genes: Plim_0443 or Plim_0472 or Plim_0499 or Plim_0602 or Plim_2053

22. GTP:RNA guanylyltransferase (DNA-directed) (MNXR59156_i), EC 2.7.7.48, 2.7.7.6
   A 3'-phosphopolynucleotide + GTP ⇌ diphosphate(3-) + A 3'-phosphopolynucleotide  (intracellular)
   Genes: Plim_0443 or Plim_0472 or Plim_0499 or Plim_0602 or Plim_2053

23. ATP diphosphate-lyase (cyclizing; 3',5'-cyclic-AMP-forming) (MNXR485_i), EC 4.6.1.1
   ATP ⇌ diphosphate(3-) + 3',5'-cyclic AMP(1-)  (intracellular)
   Genes: Plim_2432

24. Deoxyadenosine 5'-triphosphate:DNA deoxynucleotidyltransferase (DNA-directed) (MNXR14582_i), EC 2.7.7.7
   diphosphate(3-) + DNA ⇌ dATP + DNA  (intracellular)
   Genes: Plim_0036 or Plim_0692 or Plim_1265 or Plim_1351 or Plim_3011 or Plim_3591

25. ATP:dADP phosphotransferase (MNXR55765_i), EC 2.7.4.6
   ATP + dADP ⇌ dATP + ADP  (intracellular)
   Genes: Plim_2031 or Plim_3274

26. dATP:pyruvate 2-O-phosphotransferase (MNXR59224_i), EC 2.7.1.40
   pyruvate + dATP ⇌ H(+) + dADP + phosphoenolpyruvate  (intracellular)
   Genes: Plim_3274 or Plim_2031

27. 2'-Deoxyadenosine 5'-diphosphate:oxidized-thioredoxin 2'-oxidoreductase (MNXR55886_i), EC 1.17.4.1
   thioredoxin + ADP ⇌ thioredoxin disulfide + H2O + dADP  (intracellular)
   Genes: Plim_3177

28. ATP:dAMP phosphotransferase (MNXR55198_i), EC 2.7.4.11, 2.7.4.3
   dADP + ADP ⇌ ATP + dAMP  (intracellular)
   Genes: Plim_0733 or Plim_2965

29. 2'-Deoxyadenosine 5'-monophosphate phosphohydrolase (MNXR3879_i), EC 3.1.3.5
   H2O + dAMP ⇌ 2'-deoxyadenosine + phosphate  (intracellular)
   Genes: Plim_0157 or Plim_1187

30. Deoxyadenosine:orthophosphate ribosyltransferase (MNXR4523_i), EC 2.4.2.1, 2.4.2.4
   adenine + 2-deoxy-alpha-D-ribose 1-phosphate(2-) ⇌ 2'-deoxyadenosine + phosphate  (intracellular)
   Genes: Plim_2216

31. ATP:deoxyadenosine 5'-phosphotransferase (MNXR1405_i), EC 2.7.1.74, 2.7.1.76
   H(+) + dAMP + ADP ⇌ ATP + 2'-deoxyadenosine  (intracellular)
   Genes: Plim_0157 or Plim_1187

32. dGTP:pyruvate 2-O-phosphotransferase (MNXR59293_i), EC 2.7.1.40
   pyruvate + dGTP(3-) ⇌ H(+) + dGDP + phosphoenolpyruvate  (intracellular)
   Genes: Plim_3274 or Plim_2031

33. ATP:dGDP phosphotransferase (MNXR55762_i), EC 2.7.4.6
   H(+) + ATP + dGDP ⇌ dGTP(3-) + ADP  (intracellular)
   Genes: Plim_2031 or Plim_3274

34. Deoxyguanosine 5'-triphosphate:DNA deoxynucleotidyltransferase (DNA-directed) (MNXR14583_i), EC 2.7.7.7
   diphosphate(3-) + DNA ⇌ dGTP(3-) + DNA  (intracellular)
   Genes: Plim_0036 or Plim_0692 or Plim_1265 or Plim_1351 or Plim_3011 or Plim_3591

35. AMP:diphosphate phospho-D-ribosyltransferase (MNXR54984_i), EC 2.4.2.7, 2.4.2.8
   adenine + 5-phosphoribosyl diphosphate ⇌ diphosphate(3-) + AMP  (intracellular)
   Genes: Plim_3653

36. IMP:diphosphate phospho-D-ribosyltransferase (MNXR55640_i), EC 2.4.2.8
   hypoxanthine + 5-phosphoribosyl diphosphate ⇌ diphosphate(3-) + IMP(2-)  (intracellular)
   Genes: Plim_2918

37. Inosine 5'-monophosphate phosphohydrolase (MNXR3873_i), EC 3.1.3.1, 3.1.3.31, 3.1.3.5
   inosine + phosphate ⇌ IMP(2-) + H2O  (intracellular)
   Genes: Plim_0157 or Plim_1187

38. Inosine 5'-triphosphate pyrophosphohydrolase (MNXR3904_i), EC 3.6.1.-, 3.6.1.19, 3.6.1.8
   H2O + ITP(3-) ⇌ H(+) + diphosphate(3-) + IMP(2-)  (intracellular)
   Genes: Plim_2323

39. IMP 1,2-hydrolase (decyclizing) (MNXR3099_i), EC 2.1.2.3, 3.5.4.10
   IMP(2-) + H2O ⇌ 5-formamido-1-(5-phospho-D-ribosyl)imidazole-4-carboxamide(2-)  (intracellular)
   Genes: Plim_1423

40. 10-Formyltetrahydrofolate:5'-phosphoribosyl-5-amino-4-imidazolecarboxamide formyltransferase (MNXR588_i), EC 2.1.2.3
   10-formyltetrahydrofolate(2-) + 5-amino-1-(5-phospho-D-ribosyl)imidazole-4-carboxamide(2-) ⇌ 5-formamido-1-(5-phospho-D-ribosyl)imidazole-4-carboxamide(2-) + (6S)-5,6,7,8-tetrahydrofolate  (intracellular)
   Genes: Plim_1423 or Plim_1759

41. 5-formaminoimidazole-4-carboxamide-1-beta-D-ribofuranosyl 5'-monophosphate synthetase (MNXR589_i), EC 6.3.4.-
   ATP + 5-amino-1-(5-phospho-D-ribosyl)imidazole-4-carboxamide(2-) + formate ⇌ 5-formamido-1-(5-phospho-D-ribosyl)imidazole-4-carboxamide(2-) + ADP + phosphate  (intracellular)
   Genes: Plim_1423

42. 10-Formyltetrahydrofolate:5'-phosphoribosylglycinamide formyltransferase (MNXR2551_i), EC 2.1.2.2
   H(+) + N(2)-formyl-N(1)-(5-phospho-D-ribosyl)glycinamide(2-) + (6S)-5,6,7,8-tetrahydrofolate ⇌ 10-formyltetrahydrofolate(2-) + N(1)-(5-phospho-D-ribosyl)glycinamide(1-)  (intracellular)
   Genes: Plim_1759 or Plim_1423

43. 5-Phospho-D-ribosylamine:glycine ligase (ADP-forming) (MNXR4421_i), EC 6.3.4.13
   H(+) + N(1)-(5-phospho-D-ribosyl)glycinamide(1-) + ADP + phosphate ⇌ glycine + ATP + 5-phosphonato-D-ribosylaminium(1-)  (intracellular)
   Genes: Plim_1777

44. 5'-Inosinate phosphoribohydrolase (MNXR56494_i), EC 3.2.2.12
   hypoxanthine + D-ribose 5-phosphate ⇌ IMP(2-) + H2O  (intracellular)
   Genes: Plim_2918

45. XMP:pyrophosphate phosphoribosyltransferase (MNXR56050_i), EC 2.4.2.22, 2.4.2.8
   9H-xanthine + 5-phosphoribosyl diphosphate ⇌ diphosphate(3-) + 5'-xanthylate(2-)  (intracellular)
   Genes: Plim_2918

46. GMP:diphosphate 5-phospho-alpha-D-ribosyltransferase (MNXR55611_i), EC 2.4.2.22, 2.4.2.7, 2.4.2.8
   guanine + 5-phosphoribosyl diphosphate ⇌ diphosphate(3-) + GMP(3-)  (intracellular)
   Genes: Plim_2918 or Plim_3653

47. Guanosine 5'-monophosphate phosphohydrolase (MNXR3882_i), EC 3.1.3.1, 3.1.3.2, 3.1.3.25, 3.1.3.31, 3.1.3.5, 3.1.3.6, 3.6.1.11
   guanosine + phosphate ⇌ GMP(3-) + H2O  (intracellular)
   Genes: Plim_0157 or Plim_1187

48. GTP diphosphohydrolase (diphosphate-forming) (MNXR3897_i), EC 3.5.4.25, 3.6.1.19, 3.6.1.55, 3.6.1.8, 3.6.1.9
   H2O + GTP ⇌ H(+) + diphosphate(3-) + GMP(3-)  (intracellular)
   Genes: Plim_2323

49. ATP:sulfate adenylyltransferase (MNXR4764_i), EC 2.7.7.4
   H(+) + ATP + sulfate ⇌ diphosphate(3-) + adenosine 5'-phosphosulfate  (intracellular)
   Genes: Plim_1772

50. ATP:adenylylsulfate 3'-phosphotransferase (MNXR513_i), EC 2.7.1.25
   H(+) + 3'-phosphoadenosine-5'-phosphosulfate + ADP ⇌ adenosine 5'-phosphosulfate + ATP  (intracellular)
   Genes: Plim_0313 or Plim_2584 or Plim_3418

51. XTP pyrophosphohydrolase (MNXR3896_i), EC 3.6.1.-, 3.6.1.19
   H(+) + diphosphate(3-) + 5'-xanthylate(2-) ⇌ XTP(3-) + H2O  (intracellular)
   Genes: Plim_2323

52. 2'-Deoxyinosine-5'-triphosphate pyrophosphohydrolase (MNXR55792_i), EC 3.6.1.-, 3.6.1.19
   dITP + H2O ⇌ H(+) + diphosphate(3-) + dIMP  (intracellular)
   Genes: Plim_2323

53. GTP diphosphate-lyase (cyclizing; 3',5'-cyclic-GMP-forming) (MNXR2843_i), EC 4.6.1.1, 4.6.1.2
   diphosphate(3-) + 3',5'-cyclic GMP(1-) ⇌ GTP  (intracellular)
   Genes: Plim_2432

54. 1-(5'-Phosphoribosyl)-5-amino-4-imidazolecarboxamide:pyrophosphate phosphoribosyltransferase (MNXR54985_i), EC 2.4.2.7
   5-phosphoribosyl diphosphate + 5-amino-4-imidazolecarboxyamide ⇌ diphosphate(3-) + 5-amino-1-(5-phospho-D-ribosyl)imidazole-4-carboxamide(2-)  (intracellular)
   Genes: Plim_3653

55. 1-(5'-Phosphoribosyl)-5-amino-4-(N-succinocarboxamide)-imidazole AMP-lyase (MNXR515_i), EC 4.3.2.2
   (2S)-2-[5-amino-1-(5-O-phosphonato-beta-D-ribosyl)imidazole-4-carboxamido]succinate ⇌ 5-amino-1-(5-phospho-D-ribosyl)imidazole-4-carboxamide(2-) + fumarate(2-)  (intracellular)
   Genes: Plim_3831

56. Xanthosine 5'-phosphate phosphohydrolase (MNXR3872_i), EC 3.1.3.5
   H2O + 5'-xanthylate(2-) ⇌ xanthosine + phosphate  (intracellular)
   Genes: Plim_0157 or Plim_1187

57. Xanthosine:orthophosphate ribosyltransferase (MNXR4528_i), EC 2.4.2.-, 2.4.2.1
   9H-xanthine + alpha-D-ribose 1-phosphate(2-) ⇌ xanthosine + phosphate  (intracellular)
   Genes: Plim_2216

58. ATP:GDP phosphotransferase (MNXR55757_i), EC 2.7.4.6, 2.7.4.8
   H(+) + GTP + ADP ⇌ ATP + GDP(2-)  (intracellular)
   Genes: Plim_2031 or Plim_3274

59. ATP:D-ribose-5-phosphate diphosphotransferase (MNXR55861_i), EC 2.7.6.1
   H(+) + AMP + 5-phosphoribosyl diphosphate ⇌ ATP + D-ribose 5-phosphate  (intracellular)
   Genes: Plim_0451 or Plim_4145

60. D-Ribose 1,5-phosphomutase (MNXR55844_i), EC 5.4.2.2, 5.4.2.7
   alpha-D-ribose 1-phosphate(2-) ⇌ D-ribose 5-phosphate  (intracellular)
   Genes: Plim_1409

61. 1-(5-Phosphoribosyl)-5-amino-4-carboxyimidazole:L-aspartate ligase (ADP-forming) (MNXR4425_i), EC 6.3.2.6
   H(+) + (2S)-2-[5-amino-1-(5-O-phosphonato-beta-D-ribosyl)imidazole-4-carboxamido]succinate + ADP + phosphate ⇌ ATP + L-aspartate(1-) + 5-amino-1-(5-phosphonato-D-ribosyl)imidazole-4-carboxylate  (intracellular)
   Genes: Plim_3848

62. 5-carboxyamino-1-(5-phospho-D-ribosyl)imidazole carboxymutase (MNXR591_i), EC 5.4.99.18
   5-amino-1-(5-phosphonato-D-ribosyl)imidazole-4-carboxylate ⇌ 5-carboxylatoamino-1-(5-O-phosphonato-D-ribosyl)imidazole(3-)  (intracellular)
   Genes: Plim_1323

63. ATP:ADP phosphatransferase (MNXR883_i), EC 2.4.2.12, 2.7.4.6, 3.6.4.10
   ATP + ADP ⇌ ATP + ADP  (intracellular)
   Genes: Plim_2031 or Plim_3274

64. ATP:AMP phosphotransferase (MNXR479_i), EC 2.7.4.3
   AMP + ATP ⇌ 2 ADP  (intracellular)
   Genes: Plim_0733 or Plim_2965

65. Deoxyinosine:orthophosphate ribosyltransferase (MNXR4527_i), EC 2.4.2.1, 2.4.2.4
   hypoxanthine + 2-deoxy-alpha-D-ribose 1-phosphate(2-) ⇌ phosphate + 2'-deoxyinosine  (intracellular)
   Genes: Plim_2216

66. ATP:IDP phosphotransferase (MNXR55766_i), EC 2.7.4.6
   H(+) + ATP + IDP ⇌ ITP(3-) + ADP  (intracellular)
   Genes: Plim_2031

67. guanosine 3'-diphosphate 5'-triphosphate 5'-phosphohydrolase (MNXR55609_i), EC 3.6.1.11, 3.6.1.40
   2 H(+) + guanosine 3',5'-bis(diphosphate) + phosphate ⇌ H(+) + guanosine 3'-diphosphate 5'-triphosphate + H2O  (intracellular)
   Genes: Plim_2403

68. ATP:dIDP phosphotransferase (MNXR55758_i), EC 2.7.4.6
   dIDP + ATP ⇌ dITP + ADP  (intracellular)
   Genes: Plim_2031

69. ATP:adenosine 5'-phosphotransferase (MNXR486_i), EC 2.7.1.20, 2.7.1.74
   H(+) + AMP + ADP ⇌ adenosine + ATP  (intracellular)
   Genes: Plim_0157 or Plim_1187

70. Adenosine 5'-monophosphate phosphohydrolase (MNXR3880_i), EC 3.1.3.1, 3.1.3.2, 3.1.3.31, 3.1.3.5, 3.1.3.6, 3.6.1.11, 3.6.1.5, 3.6.1.9
   adenosine + phosphate ⇌ AMP + H2O  (intracellular)
   Genes: Plim_0157 or Plim_1187

71. Adenosine:phosphate alpha-D-ribosyltransferase (MNXR4522_i), EC 2.4.2.1, 2.4.2.28
   adenosine + phosphate ⇌ adenine + alpha-D-ribose 1-phosphate(2-)  (intracellular)
   Genes: Plim_2216

72. Adenosine ribohydrolase (MNXR56080_i), EC 3.2.2.1, 3.2.2.7, 3.2.2.8
   H2O + adenosine ⇌ adenine + beta-D-ribose  (intracellular)
   Genes: Plim_2216

73. inosine:phosphate alpha-D-ribosyltransferase (MNXR4526_i), EC 2.4.2.1, 2.4.2.15, 2.4.2.44
   hypoxanthine + alpha-D-ribose 1-phosphate(2-) ⇌ inosine + phosphate  (intracellular)
   Genes: Plim_2216

74. guanosine:phosphate alpha-D-ribosyltransferase (MNXR4524_i), EC 2.4.2.1, 2.4.2.15
   guanine + alpha-D-ribose 1-phosphate(2-) ⇌ guanosine + phosphate  (intracellular)
   Genes: Plim_2216